Lactobacillus plantarum strain NI326 (Tjmoutinho/Lactobacillus): Pantothenate and CoA biosynthesis
Organism: Lactiplantibacillus plantarum
11 reactions and 8 genes.
The model file names no subsystems; reactions are grouped by the subsystem or pathway that their identifiers have in BiGG, VMH, KEGG or MetaCyc, so a group may be only a fragment of its pathway.

1. ATP:pantothenate 4'-phosphotransferase (rxn12510_c), EC 2.7.1.33
   ATP + PAN ⇌ ADP + H+ + 4-phosphopantothenate  (cytosol)
   Genes: 1590_._593_._peg_._747 or 1590_._593_._peg_._747

2. (R)-4'-Phosphopantothenate:L-cysteine ligase (rxn09177_c), EC 6.3.2.5
   CTP + L-Cysteine + 4-phosphopantothenate → PPi + CMP + 2 H+ + (R)-4'-Phosphopantothenoyl-L-cysteine  (cytosol)
   Genes: 1590_._593_._peg_._1396

3. ATP:pantothenate 4'-phosphotransferase (rxn03047_c), EC 2.7.1.33
   ATP + N-Pantothenoylcysteine ⇌ ADP + H+ + (R)-4'-Phosphopantothenoyl-L-cysteine  (cytosol)
   Genes: 1590_._593_._peg_._747

4. N-[(R)-4'-Phosphopantothenoyl]-L-cysteine carboxy-lyase (rxn02341_c), EC 4.1.1.36
   H+ + (R)-4'-Phosphopantothenoyl-L-cysteine → CO2 + Phosphopantetheine  (cytosol)
   Genes: 1590_._593_._peg_._1396 and 1590_._593_._peg_._1396

5. ATP:pantetheine-4'-phosphate adenylyltransferase (rxn02175_c), EC 2.7.7.3
   ATP + Phosphopantetheine ⇌ PPi + Dephospho-CoA  (cytosol)
   Genes: 1590_._593_._peg_._1844

6. ATP:dephospho-CoA 3'-phosphotransferase (rxn00100_c), EC 2.7.1.24
   ATP + Dephospho-CoA → ADP + CoA + H+  (cytosol)
   Genes: 1590_._593_._peg_._1298

7. ATP:pantothenate 4'-phosphotransferase (rxn02128_c), EC 2.7.1.33, 2.7.1.34
   ATP + Pantetheine ⇌ ADP + H+ + Phosphopantetheine  (cytosol)
   Genes: 1590_._593_._peg_._747

8. (R)-4'-Phosphopantothenate:L-cysteine ligase (rxn12512_c), EC 6.3.2.5, 6.3.2.51
   ATP + L-Cysteine + 4-phosphopantothenate → PPi + AMP + 2 H+ + (R)-4'-Phosphopantothenoyl-L-cysteine  (cytosol)
   Genes: 1590_._593_._peg_._1396

9. (R)-Pantoate:NADP+ 2-oxidoreductase (rxn01790_c), EC 1.1.1.169
   NADP + Pantoate ⇌ NADPH + H+ + 2-Dehydropantoate  (cytosol)
   Genes: (1590_._593_._peg_._2217 or 1590_._593_._peg_._2421 or 1590_._593_._peg_._270) or (1590_._593_._peg_._2217 or 1590_._593_._peg_._2421 or 1590_._593_._peg_._270)

10. 5,10-Methylenetetrahydrofolate:3-methyl-2-oxobutanoate hydroxymethyltransferase (rxn00912_c), EC 2.1.2.11
   H2O + 3-Methyl-2-oxobutanoate + 5-10-Methylenetetrahydrofolate ⇌ Tetrahydrofolate + 2-Dehydropantoate  (cytosol)
   Genes: 1590_._593_._peg_._2356

11. CoA:apo-[acyl-carrier-protein] pantetheinephosphotransferase (rxn06023_c), EC 2.7.8.-, 2.7.8.7
   CoA + apo-ACP → Adenosine 3-5-bisphosphate + ACP  (cytosol)

Genes: 1590_._593_._peg_._1396, 1590_._593_._peg_._1298, 1590_._593_._peg_._1844, 1590_._593_._peg_._747, 1590_._593_._peg_._2217, 1590_._593_._peg_._2421, 1590_._593_._peg_._270, 1590_._593_._peg_._2356